Fatty acid biosynthesis in Campylobacter jejuni subsp. jejuni 00-2425
Subsystem of 1357994.3 (emmamglass/Bacterial_Pathogens_GENRE_Database), a genome-scale metabolic model of Campylobacter jejuni subsp. jejuni 00-2425. It holds 41 reactions and 11 genes.
The model file names no subsystems; reactions are grouped by the subsystem or pathway that their identifiers have in BiGG, VMH, KEGG or MetaCyc, so a group may be only a fragment of its pathway.
Gene identifiers with a prefix, such as cjej:N564_00258, appear to be sequence matches in KEGG and can belong to other species.

reaction | equation | compartment | EC | gene rule | PMID
C-acyltransferase(decarboxylating, oxoacyl- and enoyl-reducing) | Myristoyl-ACP + NAD <-> (2E)-Tetradecenoyl-[acp] + NADH + 2 H+ | cytosol | 1.3.1.9, 2.3.1.86 | cje:Cj1400c | -
C-acyltransferase(decarboxylating, oxoacyl- and enoyl-reducing and | NADP + Myristoyl-ACP <-> NADPH + 2 H+ + (2E)-Tetradecenoyl-[acp] | cytosol | 1.3.1.10, 2.3.1.85 | cje:Cj1400c | -
Fatty-Acid Synthase | HMA <-> H2O + (2E)-Tetradecenoyl-[acp] | cytosol | 2.3.1.85, 2.3.1.86, 4.2.1.59 | cjej:N564_00258 | -
Trans-Octadec-2-Enoyl-[Acyl-Carrier-Protein] Reductase | Stearoyl-[acyl-carrier protein] + NAD <-> (2E)-Octadecenoyl-[acp] + NADH + H+ | cytosol | 1.3.1.-, 1.3.1.9 | cje:Cj1400c | -
3-Hydroxyacyl-Thioester Dehydratase | 3-Hydroxystearoyl-[acp] <-> H2O + (2E)-Octadecenoyl-[acp] | cytosol | 4.2.1.- | cjej:N564_00258 | -
ACCOACr | ATP + Acetyl-CoA + H2CO3 -> ADP + Phosphate + H+ + Malonyl-CoA | cytosol | 6.4.1.2 | cje:Cj1290c or cje:Cj0127c or cje:Cj1291c or cje:Cj0443 | -
FabD | H+ + Malonyl-CoA + ACP <-> Malonyl-acyl-carrierprotein- + CoA | cytosol | 2.3.1.39, 2.3.1.85, 2.3.1.86 | cje:Cj0116 | -
3-oxo-hexanoyl-[acyl-carrier protein] synthase | Butyryl-ACP + Malonyl-acyl-carrierprotein- <-> CO2 + 3-Oxohexanoyl-[acp] + ACP | cytosol | 2.3.1.179, 2.3.1.180, 2.3.1.41 | cje:Cj0442 | -
3-Hydroxyhexanoyl-[Acyl-Carrier Protein] Reductase | D-3-Hydroxyhexanoyl-[acp] + NADP <-> 3-Oxohexanoyl-[acp] + NADPH | cytosol | 1.1.1.100, 2.3.1.85, 2.3.1.86 | ccc:G157_02160 or pmx:PERMA_1399 or cje:Cj0435 | -
3-oxoacyl-[acyl-carrier-protein] synthase | Myristoyl-ACP + Malonyl-acyl-carrierprotein- <-> CO2 + 3-oxohexadecanoyl-acp + ACP | cytosol | 2.3.1.179, 2.3.1.180, 2.3.1.41 | cje:Cj0442 | -
(3R)-3-Hydroxypalmitoyl-[acyl-carrier-protein]:NADP+ oxidoreductase | R-3-hydroxypalmitoyl-acyl-carrierprotein- + NADP + 2 H+ <-> 3-oxohexadecanoyl-acp + NADPH | cytosol | 1.1.1.100, 2.3.1.85, 2.3.1.86 | ccc:G157_02160 or pmx:PERMA_1399 or cje:Cj0435 | -
3-oxo-decanoyl-[acyl-carrier protein] synthase | Octanoyl-ACP + Malonyl-acyl-carrierprotein- <-> CO2 + 3-oxodecanoyl-acp + ACP | cytosol | 2.3.1.179, 2.3.1.180, 2.3.1.41 | cje:Cj0442 | -
(3R)-3-Hydroxydecanoyl-[acyl-carrier-protein]:NADP+ oxidoreductase | (R)-3-Hydroxydecanoyl-[acyl-carrier protein] + NADP <-> 3-oxodecanoyl-acp + NADPH + H+ | cytosol | 1.1.1.100, 2.3.1.85, 2.3.1.86 | ccc:G157_02160 or pmx:PERMA_1399 or cje:Cj0435 | -
Beta-Ketoacyl-Acp Synthetase | Dodecanoyl-ACP + Malonyl-acyl-carrierprotein- <-> CO2 + 3-oxotetradecanoyl-acp + ACP | cytosol | 2.3.1.179, 2.3.1.180, 2.3.1.41 | cje:Cj0442 | -
3-Oxo-Meristoyl-[Acyl-Carrier Protein] Reductase | HMA + NADP <-> 3-oxotetradecanoyl-acp + NADPH | cytosol | 1.1.1.100, 2.3.1.85, 2.3.1.86 | ccc:G157_02160 or pmx:PERMA_1399 or cje:Cj0435 | -
3-oxo-octanoyl-[acyl-carrier protein] synthase | H+ + Hexanoyl-ACP + Malonyl-acyl-carrierprotein- <-> CO2 + 3-oxooctanoyl-acp + ACP | cytosol | 2.3.1.179, 2.3.1.180, 2.3.1.41 | cje:Cj0442 | -
(3R)-3-Hydroxyoctanoyl-[acyl-carrier-protein]:NADP+ oxidoreductase | (R)-3-Hydroxyoctanoyl-[acyl-carrier protein] + NADP <-> 3-oxooctanoyl-acp + NADPH + H+ | cytosol | 1.1.1.100, 2.3.1.85, 2.3.1.86 | ccc:G157_02160 or pmx:PERMA_1399 or cje:Cj0435 | -
Acetoacetyl-[Acyl-Carrier Protein] Synthase | Acetyl-ACP + Malonyl-acyl-carrierprotein- <-> CO2 + Acetoacetyl-ACP + ACP | cytosol | 2.3.1.179, 2.3.1.180, 2.3.1.41 | cje:Cj0442 | -
(3R)-3-Hydroxybutanoyl-[acyl-carrier protein]:NADP+ oxidoreductase | (R)-3-Hydroxybutanoyl-[acyl-carrier protein] + NADP <-> Acetoacetyl-ACP + NADPH | cytosol | 1.1.1.100, 2.3.1.85, 2.3.1.86 | ccc:G157_02160 or pmx:PERMA_1399 or cje:Cj0435 | -
3-oxo-dodecanoyl-[acyl-carrier protein] synthase | Decanoyl-ACP + Malonyl-acyl-carrierprotein- <-> CO2 + 3-oxododecanoyl-acp + ACP | cytosol | 2.3.1.179, 2.3.1.180, 2.3.1.41 | cje:Cj0442 | -
3-Oxo-Dodecanoyl-[Acyl-Carrier Protein] Reductase | D-3-Hydroxydodecanoyl-[acp] + NADP <-> 3-oxododecanoyl-acp + NADPH | cytosol | 1.1.1.100, 2.3.1.85, 2.3.1.86 | ccc:G157_02160 or pmx:PERMA_1399 or cje:Cj0435 | -
3-Oxoacyl-[Acyl-Carrier-Protein] Synthase Homolog | H+ + hexadecanoyl-acp + Malonyl-acyl-carrierprotein- <-> CO2 + ACP + 3-Oxostearoyl-[acp] | cytosol | 2.3.1.-, 2.3.1.179, 2.3.1.41 | cje:Cj0442 | -
3-oxoacyl-[acyl-carrier-protein] reductase | 3-Oxostearoyl-[acp] + NADPH + H+ <-> 3-Hydroxystearoyl-[acp] + NADP | cytosol | 1.1.1.100 | ccc:G157_02160 or pmx:PERMA_1399 or cje:Cj0435 | -
Fatty-Acid Synthase | (R)-3-Hydroxyoctanoyl-[acyl-carrier protein] <-> H2O + (2E)-Octenoyl-[acp] | cytosol | 2.3.1.85, 2.3.1.86, 4.2.1.58 | cjej:N564_00258 | -
Enoyl-[Acyl-Carrier-Protein] Reductase (Nadph) (N-C8:0) | (2E)-Octenoyl-[acp] + NADPH + H+ <-> Octanoyl-ACP + NADP | cytosol | 1.3.1.10, 1.3.1.39, 2.3.1.85 | cje:Cj1400c | -
Trans Oct-2-Enoyl-[Acp] Reductase | NAD + Octanoyl-ACP <-> NADH + H+ + (2E)-Octenoyl-[acp] | cytosol | 1.3.1.9, 2.3.1.86 | cje:Cj1400c | -
Fatty-Acid Synthase | D-3-Hydroxyhexanoyl-[acp] <-> H2O + (2E)-Hexenoyl-[acp] | cytosol | 2.3.1.85, 2.3.1.86, 4.2.1.58 | cjej:N564_00258 | -
Enoyl-[Acyl-Carrier-Protein] Reductase (Nadph) (N-C6:0) | (2E)-Hexenoyl-[acp] + NADPH + H+ <-> Hexanoyl-ACP + NADP | cytosol | 1.3.1.10, 1.3.1.39, 2.3.1.85 | cje:Cj1400c | -
Trans Hex-2-Enoyl-[Acp]-Reductase | NAD + Hexanoyl-ACP <-> NADH + H+ + (2E)-Hexenoyl-[acp] | cytosol | 1.3.1.9, 2.3.1.86 | cje:Cj1400c | -
Fatty-Acid Synthase | (R)-3-Hydroxydecanoyl-[acyl-carrier protein] <-> H2O + H+ + (2E)-Decenoyl-[acp] | cytosol | 2.3.1.85, 2.3.1.86, 4.2.1.58 | cjej:N564_00258 | -
2enoyl-acp reductase (c10:0) | Decanoyl-ACP + NAD <-> (2E)-Decenoyl-[acp] + NADH + 2 H+ | cytosol | 1.3.1.9, 2.3.1.86 | cje:Cj1400c | -
Enoyl-[Acyl-Carrier-Protein] Reductase (Nadph) (N-C10:0) | NADPH + 2 H+ + (2E)-Decenoyl-[acp] <-> NADP + Decanoyl-ACP | cytosol | 1.3.1.10, 2.3.1.85 | cje:Cj1400c | -
Crotonoyl-[Acyl-Carrier-Protein] Hydratase | (R)-3-Hydroxybutanoyl-[acyl-carrier protein] <-> H2O + But-2-enoyl-[acyl-carrier protein] | cytosol | 4.2.1.58 | cjej:N564_00258 | -
2enoyl-acp reductase (c4:0) | Butyryl-ACP + NAD <-> But-2-enoyl-[acyl-carrier protein] + NADH + 2 H+ | cytosol | 1.3.1.9, 2.3.1.86 | cje:Cj1400c | -
Enoyl-[Acyl-Carrier-Protein] Reductase (Nadph) (N-C4:0) | NADPH + 2 H+ + But-2-enoyl-[acyl-carrier protein] <-> NADP + Butyryl-ACP | cytosol | 1.3.1.10 | cje:Cj1400c | -
Fatty-Acid Synthase | D-3-Hydroxydodecanoyl-[acp] <-> H2O + (2E)-Dodecenoyl-[acp] | cytosol | 2.3.1.85, 2.3.1.86, 4.2.1.58 | cjej:N564_00258 | -
Trans Dodec-2-Enoyl-[Acp] Reductase | Dodecanoyl-ACP + NAD <-> (2E)-Dodecenoyl-[acp] + NADH + 2 H+ | cytosol | 1.3.1.9, 2.3.1.86 | cje:Cj1400c | -
Enoyl-[Acyl-Carrier-Protein] Reductase (Nadph) (N-C12:0) | NADPH + 2 H+ + (2E)-Dodecenoyl-[acp] <-> NADP + Dodecanoyl-ACP | cytosol | 1.3.1.10, 1.3.1.39, 2.3.1.85 | cje:Cj1400c | -
Fatty-Acid Synthase | 2 H+ + R-3-hydroxypalmitoyl-acyl-carrierprotein- <-> H2O + (2E)-Hexadecenoyl-[acp] | cytosol | 2.3.1.85, 2.3.1.86, 4.2.1.61 | cjej:N564_00258 | -
Hexadecanoyl-[Acyl-Carrier Protein:Malonyl-Coa | (2E)-Hexadecenoyl-[acp] + NADPH + H+ <-> hexadecanoyl-acp + NADP | cytosol | 1.3.1.10, 2.3.1.85 | cje:Cj1400c | -
2enoyl-acp reductase (c16:0) | NAD + hexadecanoyl-acp <-> NADH + H+ + (2E)-Hexadecenoyl-[acp] | cytosol | 1.3.1.9, 2.3.1.86 | cje:Cj1400c | -

Genes: cje:Cj1400c, cje:Cj1290c, cje:Cj0127c, cje:Cj1291c, cje:Cj0443, ccc:G157_02160, pmx:PERMA_1399, cje:Cj0435, cjej:N564_00258, cje:Cj0116, cje:Cj0442